AGORA2 Escherichia coli 99 0713: Biotin metabolism
Organism: Escherichia coli 99 0713
19 reactions and 13 genes.

1. 8-amino-7-oxononanoate synthase, EC 2.3.1.47
   L-alanine + H+ + Pimeloyl-CoA ⇌ 8-Amino-7-oxononanoate + CO2 + CoA  (cytosol)

2. adenosylmethionine-8-amino-7-oxononanoate transaminase, EC 2.6.1.62
   8-Amino-7-oxononanoate + S-Adenosyl-L-methionine ⇌ S-Adenosyl-4-methylthio-2-oxobutanoate + 7,8-Diaminononanoate  (cytosol)
   Genes: 1005424.3.1099.peg

3. dethiobiotin synthase, EC 6.3.3.3
   ATP + CO2 + 7,8-Diaminononanoate → ADP + Dethiobiotin + 3 H+ + phosphate  (cytosol)
   Genes: 1005424.3.1103.peg or 1005424.3.2214.peg

4. Biotin synthase, EC 2.8.1.6
   S-Adenosyl-L-methionine + Dethiobiotin + Sulfur → Biotin + 5-Deoxyadenosine + H+ + L-methionine  (cytosol)
   Genes: 1005424.3.1100.peg

5. Biotin-amide amidohydrolase
   Biotin amide + H2O ⇌ Biotin + Ammonium  (cytosol)
   Genes: WP_001301638.1 or BE07_RS02075

6. Biotin sulfoxide reductase, EC 1.-.-.-
   d-biotin d-sulfoxide + H+ + NADH → Biotin + H2O + NAD+  (cytosol)
   Genes: WP_000185340.1 or BE07_RS00310

7. Biotin sulfoxide reductase, EC 1.-.-.-
   d-biotin d-sulfoxide + H+ + NADPH → Biotin + H2O + NADP+  (cytosol)
   Genes: WP_000185340.1 or BE07_RS00310

8. biotin-carboxyl-carrier-protein:carbon-dioxide ligase (ADP-forming)
   Holocarboxylase (biotin covalent bound to Lys residue of apoC) + ATP + Bicarbonate → ADP + Carboxybiotin-carboxyl-carrier protein + H+ + phosphate  (cytosol)
   Genes: (BE07_RS05245 and BE07_RS05385 and BE07_RS05390 and unknown gene) or WP_000815575.1

9. Biotinidase (Biotin), EC 3.5.1.12
   Biocytin + H2O → Biotin + L-lysine  (cytosol)
   Genes: BE07_RS02075 or WP_001301638.1

10. Malonyl-CoA methyltransferase BioC, EC 2.1.1.197
   S-Adenosyl-L-methionine + Malonyl-CoA → S-Adenosyl-L-homocysteine + Malonyl-CoA methyl ester  (cytosol)

11. Malonyl-CoA condensation catalyzed by FabH
   H+ + Malonyl-[acyl-carrier protein] + Malonyl-CoA methyl ester → 3-ketoglutaryl-ACP methyl ester + CO2 + CoA  (cytosol)

12. 3-ketoacyl-ACP-reductase (FabG)
   3-ketoglutaryl-ACP methyl ester + H+ + NADPH → 3-hydroxyglutaryl-ACP methyl ester + NADP+  (cytosol)

13. 3-hydroxyacyl-ACP-dehydratase (FabZ)
   3-hydroxyglutaryl-ACP methyl ester → Enoylglutaryl-ACP methyl ester + H2O  (cytosol)

14. Enoyl-ACP-reductase (FabI)
   Enoylglutaryl-ACP methyl ester + H+ + NADPH → Glutaryl-ACP methyl ester + NADP+  (cytosol)

15. Glutaryl-ACP condensation catalyzed by FabB or FabF
   Glutaryl-ACP methyl ester + H+ + Malonyl-[acyl-carrier protein] → 3-ketopimeloyl-ACP methyl ester + acyl carrier protein + CO2  (cytosol)

16. 3-ketoacyl-ACP-reductase (FabG)
   3-ketopimeloyl-ACP methyl ester + H+ + NADPH → 3-hydroxypimeloyl-ACP methyl ester + NADP+  (cytosol)

17. 3-hydroxyacyl-ACP-dehydratase (FabZ)
   3-hydroxypimeloyl-ACP methyl ester → Enoylpimeloyl-ACP methyl ester + H2O  (cytosol)

18. Enoyl-ACP-reductase (FabI)
   Enoylpimeloyl-ACP methyl ester + H+ + NADPH → NADP+ + Pimeloyl-ACP methyl ester  (cytosol)

19. Cleavage of ester from pimeloyl-ACP methyl ester (BioH), EC 3.1.1.85
   H2O + Pimeloyl-ACP methyl ester → H+ + methanol + Pimeloyl-ACP  (cytosol)
   Genes: 1005424.3.4181_4.peg

Genes: 1005424.3.1099.peg, WP_001301638.1, BE07_RS02075, WP_000185340.1, BE07_RS00310, BE07_RS05245, BE07_RS05385, BE07_RS05390, WP_000815575.1, 1005424.3.1100.peg, 1005424.3.1103.peg, 1005424.3.2214.peg, 1005424.3.4181_4.peg